Pathway: Propanoate metabolism - Ketogulonicigenium vulgare WSH-001
KEGG pathway kvl00640
Organism: Ketogulonicigenium vulgare WSH-001 (Prokaryotes > Bacteria > Alphaproteobacteria > Ketogulonicigenium)
Genes are placed on KEGG's reference pathway by orthology. The organism may not use every step.
Class: Metabolism > Carbohydrate metabolism

Reactions:
- 3-Oxopropanoate => Acetyl-CoA. 3-Oxopropanoate + CoA + NAD+ <=> Acetyl-CoA + CO2 + NADH + H+ (R00705, EC 1.2.1.18, 1.2.1.27). Catalysed by malonate-semialdehyde dehydrogenase (acetylating) / methylmalonate-semialdehyde dehydrogenase: iolA (KVU_0931).
- 3-Oxopropanoate => Acetyl-CoA. 3-Oxopropanoate + CoA + NADP+ <=> Acetyl-CoA + CO2 + NADPH + H+ (R00706, EC 1.2.1.18). Catalysed by malonate-semialdehyde dehydrogenase (acetylating) / methylmalonate-semialdehyde dehydrogenase: iolA.
- 2-Methylcitrate => (Z)-But-2-ene-1,2,3-tricarboxylate. 2-Methylcitrate <=> (Z)-But-2-ene-1,2,3-tricarboxylate + H2O (R04424, EC 4.2.1.79). Catalysed by 2-methylcitrate dehydratase: prpD (KVU_1284).
- (Z)-But-2-ene-1,2,3-tricarboxylate <=> (2S,3R)-3-Hydroxybutane-1,2,3-tricarboxylate. (2S,3R)-3-Hydroxybutane-1,2,3-tricarboxylate <=> (Z)-But-2-ene-1,2,3-tricarboxylate + H2O (R04425, EC 4.2.1.99). Catalysed by aconitate hydratase A / 2-methylisocitrate dehydratase: KVU_0869.
- (2S,3R)-3-Hydroxybutane-1,2,3-tricarboxylate <=> Succinate. (2S,3R)-3-Hydroxybutane-1,2,3-tricarboxylate <=> Pyruvate + Succinate (R00409, EC 4.1.3.30). Catalysed by methylisocitrate lyase: prpB (KVU_1282).
- Propanoyl-CoA <=> Propionyladenylate. Propionyladenylate + CoA <=> AMP + Propanoyl-CoA (R00926, EC 6.2.1.1). Catalysed by acetyl-CoA synthetase: KVU_1477.
- Propionyladenylate <=> Propanoate. ATP + Propanoate <=> Diphosphate + Propionyladenylate (R01354, EC 6.2.1.1). Catalysed by acetyl-CoA synthetase: KVU_1477.
- Enzyme N6-(dihydrolipoyl)lysine => Enzyme N6-(lipoyl)lysine. Enzyme N6-(dihydrolipoyl)lysine + NAD+ <=> Enzyme N6-(lipoyl)lysine + NADH + H+ (R07618, EC 1.8.1.4). Catalysed by dihydrolipoyl dehydrogenase: KVU_1453, lpdA (KVU_2452).
- Propenoyl-CoA => Propanoyl-CoA. Propanoyl-CoA + NADP+ <=> Propenoyl-CoA + NADPH + H+ (R00919, EC 1.3.1.-). Catalysed by acrylyl-CoA reductase (NADPH): KVU_PB0211.
- Acetyl-CoA => Malonyl-CoA. ATP + Acetyl-CoA + HCO3- <=> ADP + Orthophosphate + Malonyl-CoA (R00742, EC 6.4.1.2). Catalysed by acetyl-CoA carboxylase, biotin carboxylase subunit: accC (KVU_1217), accC1 (KVU_1344); acetyl-CoA carboxylase carboxyl transferase subunit beta: accD (KVU_0044); acetyl-CoA carboxylase biotin carboxyl carrier protein: accB (KVU_1216), KVU_1345.
- (S)-Methylmalonate semialdehyde => Propanoyl-CoA. (S)-Methylmalonate semialdehyde + CoA + NAD+ <=> Propanoyl-CoA + CO2 + NADH + H+ (R00935, EC 1.2.1.27). Catalysed by malonate-semialdehyde dehydrogenase (acetylating) / methylmalonate-semialdehyde dehydrogenase: iolA.
- Succinate <=> Succinyl-CoA. ATP + Succinate + CoA <=> ADP + Orthophosphate + Succinyl-CoA (R00405, EC 6.2.1.5). Catalysed by succinyl-CoA synthetase alpha subunit: sucD (KVU_2456); succinyl-CoA synthetase beta subunit: sucC (KVU_2457).
